One subsystem of SRR9275203.asm1 (Gibbons-Lab/2021_microbiome_course_data), a genome-scale metabolic model of an organism or community that the file does not name: 5 reactions and 3 genes.
The model file names no subsystems; reactions are grouped by the subsystem or pathway that their identifiers have in BiGG, VMH, KEGG or MetaCyc, so a group may be only a fragment of its pathway.

1. Methylcrotonoyl-CoA carboxylase, EC 6.4.1.4
   3-Methylbut-2-enoyl-CoA + ATP + Bicarbonate → 3-Methylglutaconyl-CoA + ADP + H+ + Phosphate  (cytosol)
   Genes: k141_30_22 and k141_30_23
   KEGG R04138; MetaNetX MNXR101411

2. Methylglutaconyl-CoA hydratase, EC 4.2.1.18
   3-Methylglutaconyl-CoA + H2O ⇌ Hydroxymethylglutaryl CoA  (cytosol)
   MetaNetX MNXR101513

3. 2-oxoisovalerate dehydrogenase (acylating; 4-methyl-2-oxopentaoate), EC 1.2.1.25
   4-Methyl-2-oxopentanoate + Coenzyme A + Nicotinamide adenine dinucleotide ⇌ CO2 + Isovaleryl-CoA + Nicotinamide adenine dinucleotide - reduced  (cytosol)
   Genes: k141_21_14
   Rhea 25177, 25178; KEGG R01651; MetaNetX MNXR102172

4. 2-oxoisovalerate dehydrogenase (acylating; 3-methyl-2-oxobutanoate), EC 1.2.1.25
   3-Methyl-2-oxobutanoate + Coenzyme A + Nicotinamide adenine dinucleotide → CO2 + Isobutyryl-CoA + Nicotinamide adenine dinucleotide - reduced  (cytosol)
   Genes: k141_21_14
   Rhea 13997, 13998; KEGG R01210; MetaNetX MNXR102173

5. 2-oxoisovalerate dehydrogenase (acylating; 3-methyl-2-oxopentanoate), EC 1.2.1.25
   (S)-3-Methyl-2-oxopentanoate + Coenzyme A + Nicotinamide adenine dinucleotide → 2-Methylbutanoyl-CoA + CO2 + Nicotinamide adenine dinucleotide - reduced  (cytosol)
   Genes: k141_21_14
   Rhea 30907, 30908; MetaNetX MNXR102174

Subsystem: Valine, leucine and isoleucine degradation